A KEGG organism pathway
Organism: Haloferax volcanii DS2 (Prokaryotes > Archaea > Methanobacteriota > Haloferax) (part 4 of 6)
Genes are placed on KEGG's reference pathway by orthology. The organism may not use every step.

Reaction sequence 59 (genes listed for only part of it):
1. Betaine <=> N,N-Dimethylglycine. Reaction R13016. No gene is listed for this step.
2. N,N-Dimethylglycine <=> Sarcosine. N,N-Dimethylglycine + Tetrahydrofolate + Oxygen <=> Sarcosine + 5,10-Methylenetetrahydrofolate + Hydrogen peroxide (R01564, EC 1.5.3.10). Catalysed by dimethylglycine oxidase: dmg1 (HVO_B0014).
3. Sarcosine <=> Glycine. Sarcosine + H2O + Oxygen <=> Glycine + Formaldehyde + Hydrogen peroxide (R00610, EC 1.5.3.1). Catalysed by sarcosine oxidase: soxA1 (HVO_B0011), soxA2 (HVO_C0077).
4. Glycine <=> L-Serine. Reaction R00945 (glyA1, glyA2), as in step 1 of reaction sequence 44.
5. L-Serine <=> Pyruvate. L-Serine <=> Pyruvate + Ammonia (R00220, EC 4.3.1.19). Catalysed by threonine dehydratase: ilvA1 (HVO_0464), ilvA2 (HVO_B0005), ilvA3 (HVO_B0262).

Reaction sequence 60:
1. Chorismate <=> Prephenate (R01715, EC 5.4.99.5). Catalysed by chorismate mutase: aroQ (HVO_1322).
2. Prephenate <=> Phenylpyruvate. Prephenate <=> Phenylpyruvate + H2O + CO2 (R01373, EC 4.2.1.51). Catalysed by prephenate dehydratase: pheA (HVO_0449).
3. Phenylpyruvate <=> L-Phenylalanine. L-Phenylalanine + 2-Oxoglutarate <=> Phenylpyruvate + L-Glutamate (R00694, EC 2.6.1.1, 2.6.1.9). Catalysed by aspartate aminotransferase: aspC3 (HVO_0973), aspC1 (HVO_1604); histidinol-phosphate aminotransferase: hisC.

Reaction sequence 61:
1. Chorismate <=> Prephenate. Reaction R01715 (aroQ), as in step 1 of reaction sequence 60.
2. Prephenate <=> 3-(4-Hydroxyphenyl)pyruvate. Prephenate + NAD+ <=> 3-(4-Hydroxyphenyl)pyruvate + CO2 + NADH + H+ (R01728, EC 1.3.1.12). Catalysed by prephenate dehydrogenase: tyrA (HVO_1312).
3. 3-(4-Hydroxyphenyl)pyruvate <=> L-Tyrosine. L-Tyrosine + 2-Oxoglutarate <=> 3-(4-Hydroxyphenyl)pyruvate + L-Glutamate (R00734, EC 2.6.1.1, 2.6.1.9). Catalysed by aspartate aminotransferase: aspC3, aspC1; histidinol-phosphate aminotransferase: hisC.

Reaction sequence 62 (genes listed for only part of it):
1. L-Glutamate <=> 4-Aminobutanoate. Reaction R00261. No gene is listed for this step.
2. 4-Aminobutanoate <=> Succinate semialdehyde. 4-Aminobutanoate + 2-Oxoglutarate <=> Succinate semialdehyde + L-Glutamate (R01648, EC 2.6.1.19). Catalysed by 4-aminobutyrate aminotransferase: HVO_2091, HVO_2871, HVO_B0261; 4-aminobutyrate aminotransferase / (S)-3-amino-2-methylpropionate transaminase / 5-aminovalerate transaminase: HVO_B0070.
3. Succinate semialdehyde <=> Succinate. Succinate semialdehyde + NAD+ + H2O <=> Succinate + NADH + H+ (R00713, EC 1.2.1.16). Catalysed by succinate-semialdehyde dehydrogenase / glutarate-semialdehyde dehydrogenase: aldH5 (HVO_B0069). Alternatively: Succinate semialdehyde + NADP+ + H2O <=> Succinate + NADPH + H+ (R00714, EC 1.2.1.16, 1.2.1.79). Catalysed by succinate-semialdehyde dehydrogenase / glutarate-semialdehyde dehydrogenase: aldH5.

Reaction sequence 63 (genes listed for only part of it):
1. L-Methionine <=> S-Adenosyl-L-methionine. Orthophosphate + Diphosphate + S-Adenosyl-L-methionine <=> ATP + L-Methionine + H2O (R00177, EC 2.5.1.6). Catalysed by S-adenosylmethionine synthetase: mat (HVO_1649).
2. S-Adenosyl-L-methionine <=> S-Adenosyl-L-homocysteine. S-Adenosyl-L-methionine + DNA cytosine <=> S-Adenosyl-L-homocysteine + 5-Methylcytosine in DNA (R04858, EC 2.1.1.37). Catalysed by DNA (cytosine-5)-methyltransferase 1: HVO_C0040.
3. S-Adenosyl-L-homocysteine <=> L-Homocysteine. S-Adenosyl-L-homocysteine + H2O <=> Adenosine + L-Homocysteine (R00192, EC 3.13.2.1). Catalysed by adenosylhomocysteinase: ahcY (HVO_0167).
4. L-Serine + L-Homocysteine <=> L-Cystathionine. Reaction R01290. No gene is listed for this step.

Reaction sequence 64 (genes listed for only part of it):
1. L-Arginine <=> Agmatine. L-Arginine <=> Agmatine + CO2 (R00566, EC 4.1.1.19). Catalysed by arginine decarboxylase: pdaD (HVO_1958).
2. Agmatine <=> Putrescine. Agmatine + H2O <=> Putrescine + Urea (R01157, EC 3.5.3.11). Catalysed by agmatinase: speB (HVO_2299).
3. New starting compound: S-Adenosyl-L-methionine <=> S-Adenosylmethioninamine. Reaction R00178. No gene is listed for this step.
4. S-Adenosylmethioninamine + Putrescine <=> Spermidine. S-Adenosylmethioninamine + Putrescine <=> 5'-Methylthioadenosine + Spermidine (R01920, EC 2.5.1.16). Catalysed by spermidine synthase: HVO_B0357.

Reaction sequence 65 (genes listed for only part of it):
1. Tetrahydrofolate <=> 5,10-Methylenetetrahydrofolate. Reaction R00945 (glyA1, glyA2), as in step 1 of reaction sequence 44.
2. 5,10-Methylenetetrahydrofolate <=> 5,10-Methenyltetrahydrofolate. 5,10-Methylenetetrahydrofolate + NADP+ <=> 5,10-Methenyltetrahydrofolate + NADPH (R01220, EC 1.5.1.5). Catalysed by methylenetetrahydrofolate dehydrogenase (NADP+) / methenyltetrahydrofolate cyclohydrolase: folD (HVO_2865).
3. 5,10-Methenyltetrahydrofolate <=> 10-Formyltetrahydrofolate. 5,10-Methenyltetrahydrofolate + H2O <=> 10-Formyltetrahydrofolate + H+ (R01655, EC 3.5.4.9). Catalysed by methylenetetrahydrofolate dehydrogenase (NADP+) / methenyltetrahydrofolate cyclohydrolase: folD.
4. 10-Formyltetrahydrofolate <=> Tetrahydrofolate. Reaction R00943. No gene is listed for this step.

Reaction sequence 66 (genes listed for only part of it):
1. beta-D-Glucose 6-phosphate <=> D-Glucono-1,5-lactone 6-phosphate. beta-D-Glucose 6-phosphate + NAD+ <=> D-Glucono-1,5-lactone 6-phosphate + NADH + H+ (R10907, EC 1.1.1.388). Catalysed by NAD+ dependent glucose-6-phosphate dehydrogenase: azf (HVO_0511), HVO_B0096.
2. D-Glucono-1,5-lactone 6-phosphate <=> 6-Phospho-D-gluconate. Reaction R02035. No gene is listed for this step.
3. 6-Phospho-D-gluconate <=> D-Ribulose 5-phosphate. 6-Phospho-D-gluconate + NADP+ <=> D-Ribulose 5-phosphate + CO2 + NADPH + H+ (R01528, EC 1.1.1.44). Catalysed by 6-phosphogluconate dehydrogenase: gndA (HVO_1830). Alternatively: 6-Phospho-D-gluconate + NAD+ <=> D-Ribulose 5-phosphate + CO2 + NADH + H+ (R10221, EC 1.1.1.343). Catalysed by 6-phosphogluconate dehydrogenase: gndA.

Reaction sequence 67 (genes listed for only part of it):
1. L-Ornithine <=> L-Glutamate 5-semialdehyde. Reaction R00667. No gene is listed for this step.
2. L-Glutamate 5-semialdehyde <=> (S)-1-Pyrroline-5-carboxylate. L-Glutamate 5-semialdehyde <=> (S)-1-Pyrroline-5-carboxylate + H2O (R03314). Non-enzymatic.
3. (S)-1-Pyrroline-5-carboxylate <=> L-Proline. L-Proline + NAD+ <=> (S)-1-Pyrroline-5-carboxylate + NADH + H+ (R01248, EC 1.5.1.2). Catalysed by pyrroline-5-carboxylate reductase: proC. Alternatively: Reaction R01251 (proC), as in step 4 of reaction sequence 29.
4. L-Proline <=> (S)-1-Pyrroline-5-carboxylate. L-Proline + Quinone <=> (S)-1-Pyrroline-5-carboxylate + Hydroquinone (R01253, EC 1.5.5.2). Catalysed by proline dehydrogenase: fadM1 (HVO_0331), fadM2 (HVO_1191).

Reaction sequence 68 (genes listed for only part of it):
1. D-Fructose 6-phosphate <=> D-Glucosamine 6-phosphate. Reaction R00768 (glmS), as in step 1 of reaction sequence 26.
2. D-Glucosamine 6-phosphate <=> D-Galactosamine 6-phosphate. Reaction R12220. No gene is listed for this step.
3. D-Galactosamine 6-phosphate <=> alpha-D-Galactosamine 1-phosphate. Reaction R12221. No gene is listed for this step.
4. alpha-D-Galactosamine 1-phosphate <=> N-Acetyl-alpha-D-galactosamine 1-phosphate. Acetyl-CoA + alpha-D-Galactosamine 1-phosphate <=> CoA + N-Acetyl-alpha-D-galactosamine 1-phosphate (R12242, EC 2.3.1.276). Catalysed by UDP-N-acetylglucosamine diphosphorylase / glucose-1-phosphate thymidylyltransferase / UDP-N-acetylgalactosamine diphosphorylase / glucosamine-1-phosphate N-acetyltransferase / galactosamine-1-phosphate N-acetyltransferase: graD3.
5. N-Acetyl-alpha-D-galactosamine 1-phosphate <=> UDP-N-acetyl-D-galactosamine. UTP + N-Acetyl-alpha-D-galactosamine 1-phosphate <=> Diphosphate + UDP-N-acetyl-D-galactosamine (R10183, EC 2.7.7.83). Catalysed by UDP-N-acetylglucosamine diphosphorylase / glucose-1-phosphate thymidylyltransferase / UDP-N-acetylgalactosamine diphosphorylase / glucosamine-1-phosphate N-acetyltransferase / galactosamine-1-phosphate N-acetyltransferase: graD3.

Reaction sequence 69 (genes listed for only part of it):
1. 3-Phospho-D-glycerate <=> 3-Phosphonooxypyruvate. 3-Phospho-D-glycerate + NAD+ <=> 3-Phosphonooxypyruvate + NADH + H+ (R01513, EC 1.1.1.95). Catalysed by D-3-phosphoglycerate dehydrogenase / 2-oxoglutarate reductase: serA3 (HVO_2968).
2. 3-Phosphonooxypyruvate <=> O-Phospho-L-serine. Reaction R04173. No gene is listed for this step.
3. O-Phospho-L-serine <=> L-Serine. O-Phospho-L-serine + H2O <=> L-Serine + Orthophosphate (R00582, EC 3.1.3.3). Catalysed by phosphoserine phosphatase: serB (HVO_2965).

Reaction sequence 70 (genes listed for only part of it):
1. Octanoyl-[acp] <=> [Lipoyl-carrier protein E2]-N6-octanoyl-L-lysine. Reaction R12427. No gene is listed for this step.
2. [Lipoyl-carrier protein E2]-N6-octanoyl-L-lysine <=> Enzyme N6-(dihydrolipoyl)lysine. [Lipoyl-carrier protein E2]-N6-octanoyl-L-lysine + [Fe-S] cluster scaffold protein carrying a [4Fe-4S]2+ cluster + 2 S-Adenosyl-L-methionine + 2 Reduced [2Fe-2S] ferredoxin + 8 H+ <=> Enzyme N6-(dihydrolipoyl)lysine + [Fe-S] cluster scaffold protein + 2 Hydrogen sulfide + 4 Fe2+ + 2 L-Methionine + 2 5'-Deoxyadenosine + 2 Oxidized [2Fe-2S] ferredoxin (R12423, EC 2.8.1.8). Catalysed by lipoyl synthase: lipA (HVO_2957).
3. From the substrate of step 1: Octanoyl-[acp] <=> [Glycine cleavage system H]-N6-octanoyl-L-lysine. Reaction R12428. No gene is listed for this step.
4. [Glycine cleavage system H]-N6-octanoyl-L-lysine <=> Dihydrolipoylprotein. [Glycine cleavage system H]-N6-octanoyl-L-lysine + [Fe-S] cluster scaffold protein carrying a [4Fe-4S]2+ cluster + 2 S-Adenosyl-L-methionine + 2 Reduced [2Fe-2S] ferredoxin + 8 H+ <=> Dihydrolipoylprotein + [Fe-S] cluster scaffold protein + 2 Hydrogen sulfide + 4 Fe2+ + 2 L-Methionine + 2 5'-Deoxyadenosine + 2 Oxidized [2Fe-2S] ferredoxin (R12424, EC 2.8.1.8). Catalysed by lipoyl synthase: lipA.

Reaction sequence 71 (genes listed for only part of it):
1. D-Mannose <=> D-Mannose 6-phosphate. Reaction R01326. No gene is listed for this step.
2. D-Mannose 6-phosphate <=> D-Mannose 1-phosphate (R01818, EC 5.4.2.8). Catalysed by phosphomannomutase / phosphoglucomutase: pmm4 (HVO_2989).
3. D-Mannose 1-phosphate <=> GDP-mannose. GTP + D-Mannose 1-phosphate <=> Diphosphate + GDP-mannose (R00885, EC 2.7.7.13). Catalysed by mannose-1-phosphate guanylyltransferase: manC (HVO_0294).

Further reactions:
  Acetoacetyl-[acp] <=> (3R)-3-Hydroxybutanoyl-[acyl-carrier protein]. (3R)-3-Hydroxybutanoyl-[acyl-carrier protein] + NADP+ <=> Acetoacetyl-[acp] + NADPH + H+ (R04533, EC 1.1.1.100). Catalysed by 3-oxoacyl-[acyl-carrier protein] reductase: HVO_A0296.
  3-Oxohexanoyl-[acp] <=> (3R)-3-Hydroxyhexanoyl-[acyl-carrier protein]. (3R)-3-Hydroxyhexanoyl-[acyl-carrier protein] + NADP+ <=> 3-Oxohexanoyl-[acp] + NADPH + H+ (R04953, EC 1.1.1.100). Catalysed by 3-oxoacyl-[acyl-carrier protein] reductase: HVO_A0296.
  3-Oxooctanoyl-[acp] <=> (3R)-3-Hydroxyoctanoyl-[acyl-carrier protein]. (3R)-3-Hydroxyoctanoyl-[acyl-carrier protein] + NADP+ <=> 3-Oxooctanoyl-[acp] + NADPH + H+ (R04536, EC 1.1.1.100). Catalysed by 3-oxoacyl-[acyl-carrier protein] reductase: HVO_A0296.
  3-Oxodecanoyl-[acp] <=> (3R)-3-Hydroxydecanoyl-[acyl-carrier protein]. (3R)-3-Hydroxydecanoyl-[acyl-carrier protein] + NADP+ <=> 3-Oxodecanoyl-[acp] + NADPH (R04534, EC 1.1.1.100). Catalysed by 3-oxoacyl-[acyl-carrier protein] reductase: HVO_A0296.
  3-Oxododecanoyl-[acp] <=> (3R)-3-Hydroxydodecanoyl-[acyl-carrier protein]. (3R)-3-Hydroxydodecanoyl-[acyl-carrier protein] + NADP+ <=> 3-Oxododecanoyl-[acp] + NADPH + H+ (R04964, EC 1.1.1.100). Catalysed by 3-oxoacyl-[acyl-carrier protein] reductase: HVO_A0296.
  3-Oxotetradecanoyl-[acp] <=> (3R)-3-Hydroxytetradecanoyl-[acyl-carrier protein]. (3R)-3-Hydroxytetradecanoyl-[acyl-carrier protein] + NADP+ <=> 3-Oxotetradecanoyl-[acp] + NADPH + H+ (R04566, EC 1.1.1.100). Catalysed by 3-oxoacyl-[acyl-carrier protein] reductase: HVO_A0296.
  3-Oxohexadecanoyl-[acp] <=> (3R)-3-Hydroxypalmitoyl-[acyl-carrier protein]. (3R)-3-Hydroxypalmitoyl-[acyl-carrier protein] + NADP+ <=> 3-Oxohexadecanoyl-[acp] + NADPH + H+ (R04543, EC 1.1.1.100). Catalysed by 3-oxoacyl-[acyl-carrier protein] reductase: HVO_A0296.
  3-Oxopalmitoyl-CoA <=> Tetradecanoyl-CoA + Acetyl-CoA. Tetradecanoyl-CoA + Acetyl-CoA <=> CoA + 3-Oxopalmitoyl-CoA (R03991, EC 2.3.1.16). Catalysed by acetyl-CoA acyltransferase: acaB3.
  3-Oxotetradecanoyl-CoA <=> Lauroyl-CoA + Acetyl-CoA. Lauroyl-CoA + Acetyl-CoA <=> CoA + 3-Oxotetradecanoyl-CoA (R03858, EC 2.3.1.16). Catalysed by acetyl-CoA acyltransferase: acaB3.
  3-Oxododecanoyl-CoA <=> Decanoyl-CoA + Acetyl-CoA. Decanoyl-CoA + Acetyl-CoA <=> CoA + 3-Oxododecanoyl-CoA (R04742, EC 2.3.1.16). Catalysed by acetyl-CoA acyltransferase: acaB3.
  3-Oxodecanoyl-CoA <=> Octanoyl-CoA + Acetyl-CoA. Octanoyl-CoA + Acetyl-CoA <=> CoA + 3-Oxodecanoyl-CoA (R03778, EC 2.3.1.16). Catalysed by acetyl-CoA acyltransferase: acaB3.
  3-Oxooctanoyl-CoA <=> Hexanoyl-CoA + Acetyl-CoA. Hexanoyl-CoA + Acetyl-CoA <=> CoA + 3-Oxooctanoyl-CoA (R04747, EC 2.3.1.16). Catalysed by acetyl-CoA acyltransferase: acaB3.
  3-Oxohexanoyl-CoA <=> Butanoyl-CoA + Acetyl-CoA. Acetyl-CoA + Butanoyl-CoA <=> CoA + 3-Oxohexanoyl-CoA (R01177, EC 2.3.1.16, 2.3.1.9). Catalysed by acetyl-CoA C-acetyltransferase: acaB1, acaB2, acaB4; acetyl-CoA acyltransferase: acaB3.
  Acetyl-CoA <=> Malonyl-CoA. ATP + Acetyl-CoA + HCO3- <=> ADP + Orthophosphate + Malonyl-CoA (R00742, EC 6.4.1.2). Catalysed by acetyl-CoA/propionyl-CoA/long-chain acyl-CoA carboxylase, biotin carboxylase, biotin carboxyl carrier protein: bccA; acetyl-CoA/propionyl-CoA carboxylase carboxyl transferase subunit: pccB2; acetyl-CoA/propionyl-CoA carboxylase, PccX subunit: HVO_2472.
  trans,trans-Farnesyl diphosphate <=> Presqualene diphosphate. 2 trans,trans-Farnesyl diphosphate <=> Diphosphate + Presqualene diphosphate (R00702, EC 2.5.1.21). Catalysed by farnesyl-diphosphate farnesyltransferase: fdfT (HVO_1139).
  Presqualene diphosphate <=> Squalene. Presqualene diphosphate + NADPH + H+ <=> Diphosphate + Squalene + NADP+ (R02872, EC 2.5.1.21). Catalysed by farnesyl-diphosphate farnesyltransferase: fdfT.
  Catechol <=> 2-Hydroxymuconate semialdehyde. Catechol + Oxygen <=> 2-Hydroxymuconate semialdehyde (R00816, EC 1.13.11.2). Catalysed by catechol 2,3-dioxygenase: HVO_0425.
  4-Methylcatechol <=> 2-Hydroxy-5-methyl-cis,cis-muconic semialdehyde. 4-Methylcatechol + Oxygen <=> 2-Hydroxy-5-methyl-cis,cis-muconic semialdehyde (R05295, EC 1.13.11.2). Catalysed by catechol 2,3-dioxygenase: HVO_0425.
  3-Oxo-OPC8-CoA <=> OPC6-CoA. OPC6-CoA + Acetyl-CoA <=> CoA + 3-Oxo-OPC8-CoA (R07891, EC 2.3.1.16). Catalysed by acetyl-CoA acyltransferase: acaB3.
  3-Oxo-OPC6-CoA <=> OPC4-CoA. OPC4-CoA + Acetyl-CoA <=> CoA + 3-Oxo-OPC6-CoA (R07895, EC 2.3.1.16). Catalysed by acetyl-CoA acyltransferase: acaB3.
  3-Oxo-OPC4-CoA <=> (+)-7-Isojasmonic acid CoA. (+)-7-Isojasmonic acid CoA + Acetyl-CoA <=> CoA + 3-Oxo-OPC4-CoA (R07899, EC 2.3.1.16). Catalysed by acetyl-CoA acyltransferase: acaB3.
  (2S)-Ethylmalonyl-CoA <=> (2R)-Ethylmalonyl-CoA (R09979, EC 5.1.99.1). Catalysed by methylmalonyl-CoA/ethylmalonyl-CoA epimerase: mce.
  2-Oxoglutarate <=> L-Glutamate. L-Glutamate + NADP+ + H2O <=> 2-Oxoglutarate + Ammonia + NADPH + H+ (R00248, EC 1.4.1.3). Catalysed by glutamate dehydrogenase (NAD(P)+): gdhA1 (HVO_1451), gdhA2 (HVO_1453), gdhA3 (HVO_B0266).
  7,8-Dihydroneopterin <=> 6-(Hydroxymethyl)-7,8-dihydropterin. 7,8-Dihydroneopterin <=> Glycolaldehyde + 6-(Hydroxymethyl)-7,8-dihydropterin (R03504, EC 4.1.2.25). Catalysed by dihydroneopterin aldolase: mptD (HVO_0510).
  6-(Hydroxymethyl)-7,8-dihydropterin <=> 6-Hydroxymethyl-7,8-dihydropterin diphosphate. ATP + 6-(Hydroxymethyl)-7,8-dihydropterin <=> AMP + 6-Hydroxymethyl-7,8-dihydropterin diphosphate (R03503, EC 2.7.6.3). Catalysed by 2-amino-4-hydroxy-6-hydroxymethyldihydropteridine diphosphokinase: mptE (HVO_2909).
  6-(Hydroxymethyl)-7,8-dihydropterin <=> Dihydropteroate. 6-(Hydroxymethyl)-7,8-dihydropterin + 4-Aminobenzoate <=> Dihydropteroate + H2O (R03066, EC 2.5.1.15). Catalysed by dihydropteroate synthase: folP2 (HVO_2908); dihydrofolate synthase / dihydropteroate synthase: folCP (HVO_1088).
  6-Hydroxymethyl-7,8-dihydropterin diphosphate <=> Dihydropteroate. 6-Hydroxymethyl-7,8-dihydropterin diphosphate + 4-Aminobenzoate <=> Diphosphate + Dihydropteroate (R03067, EC 2.5.1.15). Catalysed by dihydropteroate synthase: folP2; dihydrofolate synthase / dihydropteroate synthase: folCP.
  Dihydropteroate <=> Dihydrofolate. ATP + Dihydropteroate + L-Glutamate <=> ADP + Orthophosphate + Dihydrofolate (R02237, EC 6.3.2.12). Catalysed by dihydrofolate synthase / dihydropteroate synthase: folCP.
  Dihydrofolate <=> Tetrahydrofolate. Tetrahydrofolate + NAD+ <=> Dihydrofolate + NADH + H+ (R00936, EC 1.5.1.3). Catalysed by dihydrofolate reductase: hdrA (HVO_1279), hdrB (HVO_2919).
  Dihydrofolate <=> Tetrahydrofolate. Tetrahydrofolate + NADP+ <=> Dihydrofolate + NADPH + H+ (R00939, EC 1.5.1.3). Catalysed by dihydrofolate reductase: hdrA, hdrB.
  5'-Methylthioadenosine <=> S-Methyl-5-thio-D-ribose 1-phosphate. 5'-Methylthioadenosine + Orthophosphate <=> Adenine + S-Methyl-5-thio-D-ribose 1-phosphate (R01402, EC 2.4.2.28). Catalysed by 5'-methylthioadenosine phosphorylase: HVO_0692.
  Geranylgeranyl diphosphate <=> Prephytoene diphosphate. 2 Geranylgeranyl diphosphate <=> Diphosphate + Prephytoene diphosphate (R02065, EC 2.5.1.32). Catalysed by 15-cis-phytoene synthase: crtB (HVO_2524).
  Prephytoene diphosphate <=> 15-cis-Phytoene. Prephytoene diphosphate <=> Diphosphate + 15-cis-Phytoene (R04218, EC 2.5.1.32). Catalysed by 15-cis-phytoene synthase: crtB.
  (5S,6S)-6-Amino-5-hydroxycyclohexa-1,3-diene-1-carboxylate <=> (1R,6S)-6-Amino-5-oxocyclohex-2-ene-1-carboxylate (R09707, EC 5.3.3.17). Catalysed by trans-2,3-dihydro-3-hydroxyanthranilate isomerase: phzF2 (HVO_0143).
  5-Aminopentanoate <=> 5-Oxopentanoate. 5-Aminopentanoate + 2-Oxoglutarate <=> 5-Oxopentanoate + L-Glutamate (R02274, EC 2.6.1.48). Catalysed by 4-aminobutyrate aminotransferase / (S)-3-amino-2-methylpropionate transaminase / 5-aminovalerate transaminase: HVO_B0070.
  5-Oxopentanoate <=> Glutarate. 5-Oxopentanoate + NAD+ + H2O <=> Glutarate + NADH + H+ (R02401, EC 1.2.1.20). Catalysed by succinate-semialdehyde dehydrogenase / glutarate-semialdehyde dehydrogenase: aldH5.
  Glutaryl-CoA <=> Crotonoyl-CoA. Glutaryl-CoA + Electron-transferring flavoprotein <=> Crotonoyl-CoA + Reduced electron-transferring flavoprotein + CO2 (R02488, EC 1.3.8.6). Catalysed by glutaryl-CoA dehydrogenase: acd1 (HVO_0209).
  alpha-D-Glucose 6-phosphate <=> beta-D-Glucose 6-phosphate (R02739, EC 5.3.1.9). Catalysed by glucose-6-phosphate isomerase: pgi.
  2-Phosphoglycolate <=> Glycolate. 2-Phosphoglycolate + H2O <=> Glycolate + Orthophosphate (R01334, EC 3.1.3.18). Catalysed by phosphoglycolate phosphatase: HVO_1536.
  Glyoxylate + L-Glutamate <=> 2-Oxoglutarate + Glycine. Glycine + 2-Oxoglutarate <=> Glyoxylate + L-Glutamate (R00372, EC 2.6.1.44). Catalysed by alanine-glyoxylate transaminase / serine-glyoxylate transaminase / serine-pyruvate transaminase: HVO_2671.
  Glyoxylate <=> Glycine. L-Alanine + Glyoxylate <=> Pyruvate + Glycine (R00369, EC 2.6.1.44). Catalysed by alanine-glyoxylate transaminase / serine-glyoxylate transaminase / serine-pyruvate transaminase: HVO_2671.
  3-Ketoglutaryl-[acp] methyl ester <=> 3-Hydroxyglutaryl-[acp] methyl ester. 3-Ketoglutaryl-[acp] methyl ester + NADPH + H+ <=> 3-Hydroxyglutaryl-[acp] methyl ester + NADP+ (R10116, EC 1.1.1.100). Catalysed by 3-oxoacyl-[acyl-carrier protein] reductase: HVO_A0296.
  3-Ketopimeloyl-[acp] methyl ester <=> 3-Hydroxypimeloyl-[acp] methyl ester. 3-Ketopimeloyl-[acp] methyl ester + NADPH + H+ <=> 3-Hydroxypimeloyl-[acp] methyl ester + NADP+ (R10120, EC 1.1.1.100). Catalysed by 3-oxoacyl-[acyl-carrier protein] reductase: HVO_A0296.
  Adenylyl-[sulfur-carrier protein] <=> Thiocarboxy-[sulfur-carrier protein]. [Enzyme]-S-sulfanylcysteine + Adenylyl-[sulfur-carrier protein] + Reduced acceptor <=> AMP + Thiocarboxy-[sulfur-carrier protein] + [Enzyme]-cysteine + Acceptor (R07461, EC 2.8.1.4). Catalysed by tRNA uracil 4-sulfurtransferase: thiI (HVO_1651).
  UDP-glucose <=> UDP-glucuronate. UDP-glucose + H2O + 2 NAD+ <=> UDP-glucuronate + 2 NADH + 2 H+ (R00286, EC 1.1.1.22). Catalysed by UDPglucose 6-dehydrogenase: aglM (HVO_1531).
  D-Xylulose <=> D-Xylulose 5-phosphate. ATP + D-Xylulose <=> ADP + D-Xylulose 5-phosphate (R01639, EC 2.7.1.17). Catalysed by xylulokinase: HVO_A0276.
  Phenylacetic acid <=> Phenylacetyl-CoA. ATP + Phenylacetic acid + CoA <=> AMP + Diphosphate + Phenylacetyl-CoA (R02539, EC 6.2.1.30). Catalysed by phenylacetate-CoA ligase: paaK (HVO_A0521).
  Phenylacetyl-CoA <=> 2-(1,2-Epoxy-1,2-dihydrophenyl)acetyl-CoA. Phenylacetyl-CoA + Oxygen + NADPH + H+ <=> 2-(1,2-Epoxy-1,2-dihydrophenyl)acetyl-CoA + H2O + NADP+ (R09838, EC 1.14.13.149). Catalysed by ring-1,2-phenylacetyl-CoA epoxidase subunit PaaA: paaA (HVO_A0507); ring-1,2-phenylacetyl-CoA epoxidase subunit PaaB: paaB (HVO_A0508); ring-1,2-phenylacetyl-CoA epoxidase subunit PaaC: paaC (HVO_A0509).
  (3S)-3-Hydroxyadipyl-CoA <=> 3-Oxoadipyl-CoA. (3S)-3-Hydroxyadipyl-CoA + NAD+ <=> 3-Oxoadipyl-CoA + NADH + H+ (R06941, EC 1.1.1.157). Catalysed by 3-hydroxybutyryl-CoA dehydrogenase: hbd3 (HVO_1444), hbd4 (HVO_A0524).
  3-Oxoadipyl-CoA <=> Succinyl-CoA. Succinyl-CoA + Acetyl-CoA <=> CoA + 3-Oxoadipyl-CoA (R00829, EC 2.3.1.16). Catalysed by acetyl-CoA acyltransferase: acaB3.
  3-Hydroxy-L-kynurenine <=> 3-Hydroxyanthranilate. 3-Hydroxy-L-kynurenine + H2O <=> 3-Hydroxyanthranilate + L-Alanine (R02668, EC 3.7.1.3). Catalysed by kynureninase: kynU (HVO_2503).
  L-Leucine <=> 4-Methyl-2-oxopentanoate. L-Leucine + 2-Oxoglutarate <=> 4-Methyl-2-oxopentanoate + L-Glutamate (R01090, EC 2.6.1.42). Catalysed by branched-chain amino acid aminotransferase: ilvE, pabC.
  (S)-3-Hydroxy-3-methylglutaryl-CoA <=> Acetoacetate. (S)-3-Hydroxy-3-methylglutaryl-CoA <=> Acetyl-CoA + Acetoacetate (R01360, EC 4.1.3.4). Catalysed by hydroxymethylglutaryl-CoA lyase: HVO_A0568.
  Oxaloacetate <=> L-Aspartate. L-Aspartate + 2-Oxoglutarate <=> Oxaloacetate + L-Glutamate (R00355, EC 2.6.1.1). Catalysed by aspartate aminotransferase: aspC3, aspC1.
  5-Formyl-5,6,7,8-tetrahydromethanopterin <=> 5,10-Methenyltetrahydromethanopterin. 5,10-Methenyltetrahydromethanopterin + H2O <=> 5-Formyl-5,6,7,8-tetrahydromethanopterin + H+ (R03464, EC 3.5.4.27). Catalysed by methenyltetrahydromethanopterin cyclohydrolase: HVO_2573.
  5,10-Methylenetetrahydromethanopterin <=> 5-Methyl-5,6,7,8-tetrahydromethanopterin. 5,10-Methylenetetrahydromethanopterin + Reduced coenzyme F420 <=> 5-Methyl-5,6,7,8-tetrahydromethanopterin + Coenzyme F420 (R04464, EC 1.5.98.2). Catalysed by 5,10-methylenetetrahydromethanopterin reductase: mer (HVO_1937).
  N-Acetyl-L-citrulline <=> L-Citrulline. N-Acetyl-L-citrulline + H2O <=> Acetate + L-Citrulline (R09107, EC 3.5.1.16). Catalysed by acetylornithine deacetylase: HVO_0419.
  Indoleglycerol phosphate <=> Indole. Indoleglycerol phosphate <=> Indole + D-Glyceraldehyde 3-phosphate (R02340, EC 4.2.1.20). Catalysed by tryptophan synthase alpha chain: trpA; tryptophan synthase beta chain: trpB.
  Nitrite <=> Nitric oxide. Nitric oxide + H2O + Ferricytochrome c <=> Nitrite + Ferrocytochrome c + H+ (R00783, EC 1.7.2.1). Catalysed by nitrite reductase (NO-forming): nirK (HVO_2141).
  Nitrite <=> Nitric oxide. Nitric oxide + H2O + Oxidized azurin <=> Nitrite + Reduced azurin + H+ (R00785, EC 1.7.2.1). Catalysed by nitrite reductase (NO-forming): nirK.
  Nitric oxide <=> Nitrous oxide. 2 Nitric oxide + 2 Ferrocytochrome c + 2 H+ <=> Nitrous oxide + 2 Ferricytochrome c + H2O (R00294, EC 1.7.2.5). Catalysed by nitric oxide reductase subunit B: HVO_2147.
  7,8-Dihydroneopterin 3'-triphosphate <=> 6-Carboxy-5,6,7,8-tetrahydropterin. 7,8-Dihydroneopterin 3'-triphosphate + H2O <=> 6-Carboxy-5,6,7,8-tetrahydropterin + Acetaldehyde + Triphosphate (R09959, EC 4.1.2.50). Catalysed by 6-pyruvoyltetrahydropterin/6-carboxytetrahydropterin synthase: HVO_1282, queD (HVO_1718).
  6-Carboxy-5,6,7,8-tetrahydropterin <=> 7-Carboxy-7-carbaguanine. 6-Carboxy-5,6,7,8-tetrahydropterin <=> 7-Carboxy-7-carbaguanine + Ammonia (R10002, EC 4.3.99.3). Catalysed by 7-carboxy-7-deazaguanine synthase: queE (HVO_1717).
  7-Carboxy-7-carbaguanine <=> 7-Cyano-7-carbaguanine. 2 ATP + Ammonia + 7-Carboxy-7-carbaguanine <=> 2 AMP + 2 Diphosphate + 7-Cyano-7-carbaguanine (R09978, EC 6.3.4.20). Catalysed by 7-cyano-7-deazaguanine synthase: queC (HVO_1716).
  Acetate <=> Acetyl-CoA. ATP + Acetate + CoA <=> AMP + Diphosphate + Acetyl-CoA (R00235, EC 6.2.1.1). Catalysed by acetyl-CoA synthetase: acs1 (HVO_0894), acs3 (HVO_1236), acs5 (HVO_1585), acs7 (HVO_A0156), acs8 (HVO_A0158).
  L-Gulonate <=> L-Gulono-1,4-lactone. L-Gulono-1,4-lactone + H2O <=> L-Gulonate (R02933, EC 3.1.1.17). Catalysed by gluconolactonase: HVO_B0083.
  IMP <=> Inosine. IMP + H2O <=> Inosine + Orthophosphate (R01126, EC 3.1.3.5). Catalysed by 5'/3'-nucleotidase: surE1 (HVO_1314), surE2 (HVO_A0228).
  AMP <=> Adenosine. AMP + H2O <=> Adenosine + Orthophosphate (R00183, EC 3.1.3.5). Catalysed by 5'/3'-nucleotidase: surE1, surE2.
  2-trans,6-trans-Farnesal <=> Farnesoic acid. 2-trans,6-trans-Farnesal + NAD+ + H2O <=> Farnesoic acid + NADH + H+ (R08146, EC 1.2.1.3). Catalysed by aldehyde dehydrogenase (NAD+): aldH2 (HVO_1189), aldH1 (HVO_B0371).
  Dethiobiotin <=> Biotin. Dethiobiotin + Sulfur donor + 2 S-Adenosyl-L-methionine + 2 e- + 2 H+ <=> Biotin + 2 L-Methionine + 2 5'-Deoxyadenosine (R01078, EC 2.8.1.6). Catalysed by biotin synthase: bioB (HVO_B0289).
  Urate <=> 5-Hydroxyisourate. Urate + Oxygen + H2O <=> 5-Hydroxyisourate + Hydrogen peroxide (R02106, EC 1.7.3.3). Catalysed by urate oxidase / 2-oxo-4-hydroxy-4-carboxy-5-ureidoimidazoline decarboxylase: pucL1 (HVO_B0300).
  5-Hydroxyisourate <=> 5-Hydroxy-2-oxo-4-ureido-2,5-dihydro-1H-imidazole-5-carboxylate. 5-Hydroxyisourate + H2O <=> 5-Hydroxy-2-oxo-4-ureido-2,5-dihydro-1H-imidazole-5-carboxylate (R06601, EC 3.5.2.17). Catalysed by 5-hydroxyisourate hydrolase: pucM (HVO_B0299).
  5-Hydroxy-2-oxo-4-ureido-2,5-dihydro-1H-imidazole-5-carboxylate <=> (S)-Allantoin. 5-Hydroxy-2-oxo-4-ureido-2,5-dihydro-1H-imidazole-5-carboxylate <=> (S)-Allantoin + CO2 (R06604, EC 4.1.1.97). Catalysed by 2-oxo-4-hydroxy-4-carboxy-5-ureidoimidazoline decarboxylase: pucL2 (HVO_B0301); urate oxidase / 2-oxo-4-hydroxy-4-carboxy-5-ureidoimidazoline decarboxylase: pucL1.
  L-Threonine <=> 2-Oxobutanoate. L-Threonine <=> 2-Oxobutanoate + Ammonia (R00996, EC 4.3.1.19). Catalysed by threonine dehydratase: ilvA1, ilvA2, ilvA3.
  L-Cystathionine <=> L-Cysteine. L-Cystathionine + H2O <=> L-Cysteine + Ammonia + 2-Oxobutanoate (R01001, EC 4.4.1.1). Catalysed by cystathionine gamma-lyase: metB2 (HVO_2946).
  7,8-Dihydroneopterin 3'-triphosphate <=> 6-Pyruvoyltetrahydropterin. 7,8-Dihydroneopterin 3'-triphosphate <=> 6-Pyruvoyltetrahydropterin + Triphosphate (R04286, EC 4.2.3.12). Catalysed by 6-pyruvoyltetrahydropterin/6-carboxytetrahydropterin synthase: HVO_1282, queD.
  L-Tyrosine <=> Tyramine. L-Tyrosine <=> Tyramine + CO2 (R00736, EC 4.1.1.25). Catalysed by tyrosine decarboxylase / aspartate 1-decarboxylase: panD (HVO_0811).
  Ammonia <=> L-Glutamine. ATP + L-Glutamate + Ammonia <=> ADP + Orthophosphate + L-Glutamine (R00253, EC 6.3.1.2). Catalysed by glutamine synthetase: glnA (HVO_0239).
  Very-long-chain acyl-CoA <=> Very-long-chain alpha-carboxyacyl-CoA. ATP + Very-long-chain acyl-CoA + HCO3- <=> ADP + Orthophosphate + Very-long-chain alpha-carboxyacyl-CoA (R13256, EC 6.4.1.-). Catalysed by acetyl-CoA/propionyl-CoA/long-chain acyl-CoA carboxylase, biotin carboxylase, biotin carboxyl carrier protein: bccA.
  (2R)-O-Phospho-3-sulfolactate <=> (2R)-3-Sulfolactate. (2R)-O-Phospho-3-sulfolactate + H2O <=> (2R)-3-Sulfolactate + Orthophosphate (R05789, EC 3.1.3.71). Catalysed by 2-phosphosulfolactate phosphatase: HVO_B0180.
  (2R)-3-Sulfolactate <=> 3-Sulfopyruvate. (2R)-3-Sulfolactate + NAD+ <=> 3-Sulfopyruvate + NADH + H+ (R07136, EC 1.1.1.37). Catalysed by malate dehydrogenase: mdh.

This pathway is Metabolic pathways - Haloferax volcanii DS2.
KEGG pathway hvo01100
